Y_pseudotuberculosis (behzadk/ParaGEM): Cofactor and Prosthetic Group Biosynthesis
Organism: an organism or community that the file does not name
162 reactions and 163 genes.
The model file names no subsystems; reactions are grouped by the subsystem or pathway that their identifiers have in BiGG, VMH, KEGG or MetaCyc, so a group may be only a fragment of its pathway.

1. 4-amino-4-deoxychorismate synthase (ADCS), EC 2.6.1.85
   Chorismate + L-Glutamine -> 4-amino-4-deoxychorismate + L-Glutamate  (cytosol)
   Genes: AJJ58941_1 and AJJ61157_1

2. 4-aminobenzoate synthase (ADCL), EC 4.1.3.38
   4-amino-4-deoxychorismate -> 4-Aminobenzoate + H+ + Pyruvate  (cytosol)
   Genes: AJJ58229_1 or AJJ59702_1

3. Dihydropteroate synthase (DHPS2), EC 2.5.1.15
   4-Aminobenzoate + 6-hydroxymethyl-dihydropterin pyrophosphate -> Dihydropteroate + Diphosphate  (cytosol)
   Genes: AJJ60073_1

4. Dihydrofolate synthase (DHFS), EC 6.3.2.17
   ATP + Dihydropteroate + L-Glutamate -> ADP + 7,8-Dihydrofolate + H+ + Phosphate  (cytosol)
   Genes: AJJ60334_1

5. Dihydrofolate reductase (DHFR), EC 1.5.1.3
   7,8-Dihydrofolate + H+ + Nicotinamide adenine dinucleotide phosphate - reduced <-> Nicotinamide adenine dinucleotide phosphate + 5,6,7,8-Tetrahydrofolate  (cytosol)
   Genes: AJJ60626_1

6. 1-deoxy-D-xylulose 5-phosphate synthase (DXPS), EC 2.2.1.7
   Glyceraldehyde 3-phosphate + H+ + Pyruvate -> CO2 + 1-deoxy-D-xylulose 5-phosphate  (cytosol)
   Genes: AJJ59268_1

7. 1-deoxy-D-xylulose reductoisomerase (DXPRIi), EC 1.1.1.267
   1-deoxy-D-xylulose 5-phosphate + H+ + Nicotinamide adenine dinucleotide phosphate - reduced -> 2-C-methyl-D-erythritol 4-phosphate + Nicotinamide adenine dinucleotide phosphate  (cytosol)
   Genes: AJJ60141_1

8. 2-C-methyl-D-erythritol 4-phosphate cytidylyltransferase (MEPCT), EC 2.7.7.60
   2-C-methyl-D-erythritol 4-phosphate + CTP + H+ -> 4-(cytidine 5'-diphospho)-2-C-methyl-D-erythritol + Diphosphate  (cytosol)
   Genes: AJJ58098_1

9. 4-(cytidine 5'-diphospho)-2-C-methyl-D-erythritol kinase (CDPMEK), EC 2.7.1.148
   4-(cytidine 5'-diphospho)-2-C-methyl-D-erythritol + ATP -> 2-phospho-4-(cytidine 5'-diphospho)-2-C-methyl-D-erythritol + ADP + H+  (cytosol)
   Genes: AJJ58315_1

10. 2-C-methyl-D-erythritol 2,4-cyclodiphosphate synthase (MECDPS), EC 4.6.1.12
   2-phospho-4-(cytidine 5'-diphospho)-2-C-methyl-D-erythritol -> 2-C-methyl-D-erythritol 2,4-cyclodiphosphate + CMP  (cytosol)
   Genes: AJJ57576_1

11. 2C-methyl-D-erythritol 2,4 cyclodiphosphate dehydratase (MECDPDH2)
   2-C-methyl-D-erythritol 2,4-cyclodiphosphate + Nicotinamide adenine dinucleotide - reduced -> 1-hydroxy-2-methyl-2-(E)-butenyl 4-diphosphate + H2O + Nicotinamide adenine dinucleotide  (cytosol)
   Genes: AJJ60242_1

12. 1-hydroxy-2-methyl-2-(E)-butenyl 4-diphosphate reductase (dmpp) (DMPPS), EC 1.17.1.2
   H+ + 1-hydroxy-2-methyl-2-(E)-butenyl 4-diphosphate + Nicotinamide adenine dinucleotide - reduced -> Dimethylallyl diphosphate + H2O + Nicotinamide adenine dinucleotide  (cytosol)
   Genes: AJJ58592_1 or AJJ60156_1

13. Dimethylallyltranstransferase (DMATT), EC 2.5.1.1
   Dimethylallyl diphosphate + Isopentenyl diphosphate -> Geranyl diphosphate + Diphosphate  (cytosol)
   Genes: AJJ61194_1

14. Geranyltranstransferase (GRTT), EC 2.5.1.10
   Geranyl diphosphate + Isopentenyl diphosphate -> Farnesyl diphosphate + Diphosphate  (cytosol)
   Genes: AJJ61194_1

15. Octaprenyl pyrophosphate synthase (OCTDPS), EC 2.5.1.90
   Farnesyl diphosphate + 5 Isopentenyl diphosphate -> All-trans-Octaprenyl diphosphate + 5 Diphosphate  (cytosol)
   Genes: AJJ59453_1

16. 1,4-dihydroxy-2-naphthoate octaprenyltransferase (DHNAOT4), EC 2.5.1.74
   1,4-Dihydroxy-2-naphthoate + H+ + All-trans-Octaprenyl diphosphate -> 2-Demethylmenaquinol 8 + CO2 + Diphosphate  (cytosol)
   Genes: AJJ59544_1

17. S-adenosylmethione:2-demthylmenaquinole methyltransferase (menaquinone 8) (AMMQLT8), EC 2.1.1.163
   2-Demethylmenaquinol 8 + S-Adenosyl-L-methionine -> S-Adenosyl-L-homocysteine + H+ + Menaquinol 8  (cytosol)
   Genes: AJJ59675_1 or AJJ60000_1

18. Hydroxybenzoate octaprenyltransferase (HBZOPT), EC 2.5.1.39
   4-Hydroxybenzoate + All-trans-Octaprenyl diphosphate -> 3-Octaprenyl-4-hydroxybenzoate + Diphosphate  (cytosol)
   Genes: AJJ57441_1

19. Octaprenyl-hydroxybenzoate decarboxylase (OPHBDC), EC 4.1.1.98
   3-Octaprenyl-4-hydroxybenzoate + H+ -> 2-Octaprenylphenol + CO2  (cytosol)
   Genes: AJJ57605_1 or AJJ60432_1

20. 2-Octaprenylphenol hydroxylase (OPHHX)
   2-Octaprenylphenol + 0.5 O2 -> 2-Octaprenyl-6-hydroxyphenol  (cytosol)
   Genes: AJJ61000_1

21. Undecaprenyl diphosphate synthase (UDCPDPS), EC 2.5.1, 2.5.1.31, 2.5.1.
   Farnesyl diphosphate + 8 Isopentenyl diphosphate -> 8 Diphosphate + Undecaprenyl diphosphate  (cytosol)
   Genes: AJJ60088_1

22. Isopentenyl-diphosphate D-isomerase (IPDDI), EC 5.3.3.2
   Isopentenyl diphosphate <-> Dimethylallyl diphosphate  (cytosol)
   Genes: AJJ60976_1

23. 1-hydroxy-2-methyl-2-(E)-butenyl 4-diphosphate reductase (ipdp) (IPDPS), EC 1.17.1.2
   H+ + 1-hydroxy-2-methyl-2-(E)-butenyl 4-diphosphate + Nicotinamide adenine dinucleotide - reduced -> H2O + Isopentenyl diphosphate + Nicotinamide adenine dinucleotide  (cytosol)
   Genes: AJJ58592_1 or AJJ60156_1

24. Pyridoxine 5'-phosphate synthase (PDX5PS)
   1-deoxy-D-xylulose 5-phosphate + Nicotinamide adenine dinucleotide + O-Phospho-4-hydroxy-L-threonine -> CO2 + H+ + 2 H2O + Nicotinamide adenine dinucleotide - reduced + Pyridoxine 5'-phosphate + Phosphate  (cytosol)
   Genes: AJJ60347_1 and AJJ60908_1

25. Pyridoxine 5'-phosphate oxidase (PDX5POi), EC 1.4.3.5
   O2 + Pyridoxine 5'-phosphate -> Hydrogen peroxide + Pyridoxal 5'-phosphate  (cytosol)
   Genes: AJJ57933_1 or AJJ59691_1

26. D-alanine transaminase (ALATA_D2)
   D-Alanine + Pyridoxal 5'-phosphate -> Pyridoxamine 5'-phosphate + Pyruvate  (cytosol)
   Genes: AJJ58324_1 or AJJ60929_1

27. Hypothetical enyme (HYPOE), EC 3.1.3.74
   H2O + Pyridoxamine 5'-phosphate -> Phosphate + Pyridoxamine  (cytosol)
   Genes: AJJ60407_1

28. Pyridoxamine kinase (PYDAMK), EC 2.7.1.35
   ATP + Pyridoxamine -> ADP + H+ + Pyridoxamine 5'-phosphate  (cytosol)
   Genes: AJJ59343_1

29. Pyridoxamine 5'-phosphate oxidase (PYAM5PO), EC 1.4.3.5
   H2O + O2 + Pyridoxamine 5'-phosphate -> Hydrogen peroxide + Ammonium + Pyridoxal 5'-phosphate  (cytosol)
   Genes: AJJ57933_1 or AJJ59691_1

30. Alanine transaminase (ALATA_L2)
   L-Alanine + Pyridoxal 5'-phosphate -> Pyridoxamine 5'-phosphate + Pyruvate  (cytosol)
   Genes: AJJ58324_1 or AJJ60929_1

31. Pyridoxal 5-phosphate phosphatase (PYDXPP), EC 3.1.3.74
   H2O + Pyridoxal 5'-phosphate -> Phosphate + Pyridoxal  (cytosol)
   Genes: AJJ60097_1 or AJJ60407_1 or AJJ60745_1 or AJJ60912_1

32. Pyridoxal kinase (PYDXK), EC 2.7.1.35
   ATP + Pyridoxal -> ADP + H+ + Pyridoxal 5'-phosphate  (cytosol)
   Genes: AJJ59343_1

33. Pyridoxine 5-phosphate phosphatase (PDXPP), EC 3.1.3.74
   H2O + Pyridoxine 5'-phosphate -> Phosphate + Pyridoxine  (cytosol)
   Genes: AJJ60407_1 or AJJ60745_1

34. Pyridoxine kinase (PYDXNK), EC 2.7.1.35
   ATP + Pyridoxine -> ADP + H+ + Pyridoxine 5'-phosphate  (cytosol)
   Genes: AJJ59343_1

35. Thiazole phosphate synthesis (THZPSN)
   ATP + L-Cysteine + 1-deoxy-D-xylulose 5-phosphate + L-Tyrosine -> 4-Methyl-5-(2-phosphoethyl)-thiazole + L-Alanine + AMP + CO2 + H+ + H2O + Diphosphate + 4-Hydroxy-benzyl alcohol  (cytosol)
   Genes: AJJ57836_1 and AJJ58105_1 and AJJ58517_1 and AJJ58901_1 and AJJ60789_1

36. Thiamine-phosphate diphosphorylase (TMPPP), EC 2.5.1.3
   2-Methyl-4-amino-5-hydroxymethylpyrimidine diphosphate + 4-Methyl-5-(2-phosphoethyl)-thiazole + H+ -> Diphosphate + Thiamin monophosphate  (cytosol)
   Genes: AJJ59023_1

37. Thiamine-phosphate kinase (TMPK), EC 2.7.4.16
   ATP + Thiamin monophosphate -> ADP + Thiamine diphosphate  (cytosol)
   Genes: AJJ59586_1

38. 2-oxoglutarate decarboxylase (OXGDC2), EC 4.1.1.71
   2-Oxoglutarate + H+ + Thiamine diphosphate -> CO2 + Succinate semialdehyde-thiamin diphosphate anion  (cytosol)
   Genes: AJJ59732_1

39. 2-succinyl-6-hydroxy-2,4-cyclohexadiene 1-carboxylate synthase (SHCHCS2)
   Isochorismate + Succinate semialdehyde-thiamin diphosphate anion -> 2-Succinyl-6-hydroxy-2,4-cyclohexadiene-1-carboxylate + Pyruvate + Thiamine diphosphate  (cytosol)
   Genes: AJJ59732_1

40. O-succinylbenzoate-CoA synthase (SUCBZS), EC 4.2.1.113
   2-Succinyl-6-hydroxy-2,4-cyclohexadiene-1-carboxylate -> H2O + O-Succinylbenzoate  (cytosol)
   Genes: AJJ58755_1

41. O-succinylbenzoate-CoA ligase (SUCBZL), EC 6.2.1.26
   ATP + Coenzyme A + O-Succinylbenzoate -> AMP + Diphosphate + O-Succinylbenzoyl-CoA  (cytosol)
   Genes: AJJ58415_1

42. 1,4-dihydroxy-2-napthoyl-CoA synthase (DHNCOAS)
   H+ + O-Succinylbenzoyl-CoA -> 1,4-dihydroxy-2-napthoyl-CoA + H2O  (cytosol)
   Genes: AJJ59257_1

43. 1,4-dihydroxy-2-napthoyl-CoA thioesterase (DHNCOAT)
   1,4-dihydroxy-2-napthoyl-CoA + H2O -> Coenzyme A + 1,4-Dihydroxy-2-naphthoate + H+  (cytosol)
   Genes: AJJ58547_1

44. Naphthoate synthase (NPHS), EC 4.1.3.36
   O-Succinylbenzoyl-CoA -> Coenzyme A + 1,4-Dihydroxy-2-naphthoate  (cytosol)
   Genes: AJJ59257_1 or AJJ59909_1

45. Thiamin pyrophosphatase (TDP), EC 3.6.1.15
   H2O + Thiamine diphosphate -> H+ + Phosphate + Thiamin monophosphate  (cytosol)
   Genes: AJJ58055_1

46. Gamma-glutamylcysteine synthetase (GLUCYS), EC 6.3.2.2
   ATP + L-Cysteine + L-Glutamate -> ADP + Gamma-L-Glutamyl-L-cysteine + H+ + Phosphate  (cytosol)
   Genes: AJJ60583_1

47. Glutathione synthetase (GTHS), EC 6.3.2.3
   ATP + Gamma-L-Glutamyl-L-cysteine + Glycine -> ADP + Reduced glutathione + H+ + Phosphate  (cytosol)
   Genes: AJJ60918_1

48. Formaldehyde glutathione ligase (spontaneous) (FALGTHLs), EC 4.4.1.22
   Formaldehyde + Reduced glutathione <-> Hydroxymethylglutathione  (cytosol)
   Genes: none (spontaneous)

49. Formaldehyde dehydrogenase (FALDH2), EC 1.1.1, 1.1.1.284
   Hydroxymethylglutathione + Nicotinamide adenine dinucleotide <-> S-Formylglutathione + H+ + Nicotinamide adenine dinucleotide - reduced  (cytosol)
   Genes: AJJ59638_1

50. S-Formylglutathione hydralase (SFGTHi), EC 3.1.2.12
   S-Formylglutathione + H2O -> Formate + Reduced glutathione + H+  (cytosol)
   Genes: AJJ60394_1

51. Glutathione oxidoreductase (GTHOr), EC 1.8.1.7
   Oxidized glutathione + H+ + Nicotinamide adenine dinucleotide phosphate - reduced <-> 2 Reduced glutathione + Nicotinamide adenine dinucleotide phosphate  (cytosol)
   Genes: AJJ59344_1

52. Glutamyl-tRNA synthetase (GLUTRS), EC 6.1.1.24
   ATP + L-Glutamate + TRNA (Glu) -> AMP + L-Glutamyl-tRNA(Glu) + Diphosphate  (cytosol)
   Genes: AJJ57931_1 or AJJ59596_1

53. Glutamyl-tRNA reductase (GLUTRR), EC 1.2.1.70
   L-Glutamyl-tRNA(Glu) + H+ + Nicotinamide adenine dinucleotide phosphate - reduced -> L-Glutamate 1-semialdehyde + Nicotinamide adenine dinucleotide phosphate + TRNA (Glu)  (cytosol)
   Genes: AJJ60267_1

54. Glutamate-1-semialdehyde aminotransferase (G1SAT), EC 5.4.3.8
   L-Glutamate 1-semialdehyde <-> 5-Amino-4-oxopentanoate  (cytosol)
   Genes: AJJ58162_1

55. Porphobilinogen synthase (PPBNGS), EC 4.2.1.24
   2 5-Amino-4-oxopentanoate -> H+ + 2 H2O + Porphobilinogen  (cytosol)
   Genes: AJJ57593_1

56. Hydroxymethylbilane synthase (HMBS), EC 4.3.1.8
   H2O + 4 Porphobilinogen -> Hydroxymethylbilane + 4 Ammonium  (cytosol)
   Genes: AJJ59906_1

57. Uroporphyrinogen-III synthase (UPP3S), EC 4.2.1.75
   Hydroxymethylbilane -> H2O + Uroporphyrinogen III  (cytosol)
   Genes: AJJ58843_1

58. Uroporphyrinogen methyltransferase (UPP3MT), EC 2.1.1.107
   2 S-Adenosyl-L-methionine + Uroporphyrinogen III -> 2 S-Adenosyl-L-homocysteine + Dihydrosirohydrochlorin + H+  (cytosol)
   Genes: AJJ58625_1 or AJJ58977_1 or AJJ60064_1

59. Sirohydrochlorin dehydrogenase (NAD) (SHCHD2), EC 1.3.1.76
   Dihydrosirohydrochlorin + Nicotinamide adenine dinucleotide -> H+ + Nicotinamide adenine dinucleotide - reduced + Sirohydrochlorin  (cytosol)
   Genes: AJJ58977_1 or AJJ60064_1

60. Sirohydrochlorin ferrochelatase (SHCHF), EC 4.99.1.4
   Fe2+ + Sirohydrochlorin -> 3 H+ + Siroheme  (cytosol)
   Genes: AJJ58977_1 or AJJ60064_1

61. Uroporphyrinogen decarboxylase (uroporphyrinogen III) (UPPDC1), EC 4.1.1.37
   4 H+ + Uroporphyrinogen III -> 4 CO2 + Coproporphyrinogen III  (cytosol)
   Genes: AJJ61047_1

62. Coproporphyrinogen oxidase (O2 required) (CPPPGO), EC 1.3.3.3
   Coproporphyrinogen III + 2 H+ + O2 -> 2 CO2 + 2 H2O + Protoporphyrinogen IX  (cytosol)
   Genes: AJJ58432_1 or AJJ59667_1

63. Protoporphyrinogen oxidase (aerobic) (PPPGO), EC 1.3.3.4
   1.5 O2 + Protoporphyrinogen IX -> 3 H2O + Protoporphyrin  (cytosol)
   Genes: AJJ58118_1 or AJJ60014_1

64. Ferrochelatase (FCLT), EC 4.99.1.1
   Fe2+ + Protoporphyrin -> 2 H+ + Protoheme  (cytosol)
   Genes: AJJ60697_1

65. Protoporphyrinogen oxidase (anaerobic) (PPPGO3), EC 1.3.3.4
   3 Fumarate + Protoporphyrinogen IX -> Protoporphyrin + 3 Succinate  (cytosol)
   Genes: AJJ58118_1

66. Oxygen Independent coproporphyrinogen-III oxidase (CPPPGO2), EC 1.3.99.22
   2 S-Adenosyl-L-methionine + Coproporphyrinogen III -> 2 CO2 + 2 5'-Deoxyadenosine + 2 L-Methionine + Protoporphyrinogen IX  (cytosol)
   Genes: AJJ58019_1 or AJJ58021_1 or AJJ59667_1

67. 5'-deoxyadenosine nuclosidase (5DOAN)
   5'-Deoxyadenosine + H2O -> 5'-deoxyribose + Adenine  (cytosol)
   Genes: AJJ61238_1

68. O-Phospho-4-hydroxy-L-threonine:2-oxoglutarate aminotransferase (OHPBAT), EC 2.6.1.52
   L-Glutamate + 2-Oxo-3-hydroxy-4-phosphobutanoate <-> 2-Oxoglutarate + O-Phospho-4-hydroxy-L-threonine  (cytosol)
   Genes: AJJ58568_1

69. 4-Hydroxy-L-threonine synthase (4HTHRS), EC 4.2.3.1
   H2O + O-Phospho-4-hydroxy-L-threonine -> 4-Hydroxy-L-threonine + Phosphate  (cytosol)
   Genes: AJJ60172_1

70. S-adenosylmethione:2-demethylmenaquinone methyltransferase (AMMQT8_2)
   2-Demethylmenaquinone 8 + S-Adenosyl-L-methionine -> S-Adenosyl-L-homocysteine + H+ + Menaquinone 8  (cytosol)
   Genes: AJJ60000_1 or AJJ60142_1

71. L-aspartate oxidase (ASPO4)
   L-Aspartate + Menaquinone 8 -> H+ + Iminoaspartate + Menaquinol 8  (cytosol)
   Genes: AJJ57711_1

72. Quinolinate synthase (QULNS), EC 2.5.1.72
   Dihydroxyacetone phosphate + Iminoaspartate -> 2 H2O + Phosphate + Quinolinate  (cytosol)
   Genes: AJJ57556_1

73. Nicotinate-nucleotide diphosphorylase (carboxylating) (NNDPR), EC 2.4.2.19
   2 H+ + 5-Phospho-alpha-D-ribose 1-diphosphate + Quinolinate -> CO2 + Nicotinate D-ribonucleotide + Diphosphate  (cytosol)
   Genes: AJJ58378_1

74. 4-amino-2-methyl-5-phosphomethylpyrimidine synthetase (AMPMS2)
   5-amino-1-(5-phospho-D-ribosyl)imidazole + H2O + Nicotinamide adenine dinucleotide -> 4-Amino-2-methyl-5-phosphomethylpyrimidine + 2 Formate + 3 H+ + Nicotinamide adenine dinucleotide - reduced  (cytosol)
   Genes: AJJ57418_1

75. Phosphomethylpyrimidine kinase (PMPK), EC 2.7.4.7
   4-Amino-2-methyl-5-phosphomethylpyrimidine + ATP -> 2-Methyl-4-amino-5-hydroxymethylpyrimidine diphosphate + ADP  (cytosol)
   Genes: AJJ59985_1

76. 2-Methyl-4-amino-5-hydroxymethylpyrimidine diphosphatase (2MAHMP)
   2-Methyl-4-amino-5-hydroxymethylpyrimidine diphosphate + H2O -> 4-Amino-2-methyl-5-phosphomethylpyrimidine + H+ + Phosphate  (cytosol)
   Genes: AJJ58055_1 or AJJ60097_1

77. Aspartate 1-decarboxylase (ASP1DC), EC 4.1.1.15
   L-Aspartate + H+ -> Beta-Alanine + CO2  (cytosol)
   Genes: AJJ59463_1 or AJJ60964_1

78. Pantothenate synthase (PANTS), EC 6.3.2.1
   Beta-Alanine + ATP + (R)-Pantoate -> AMP + H+ + (R)-Pantothenate + Diphosphate  (cytosol)
   Genes: AJJ61010_1

79. Pantothenate kinase (PNTK), EC 2.7.1.33
   ATP + (R)-Pantothenate -> D-4'-Phosphopantothenate + ADP + H+  (cytosol)
   Genes: AJJ60868_1

80. Phosphopantothenate-cysteine ligase (PPNCL2), EC 6.3.2.5
   D-4'-Phosphopantothenate + CTP + L-Cysteine -> N-((R)-4-Phosphopantothenoyl)-L-cysteine + CMP + H+ + Diphosphate  (cytosol)
   Genes: AJJ61193_1

81. Phosphopantothenoylcysteine decarboxylase (PPCDC), EC 4.1.1.36
   N-((R)-4-Phosphopantothenoyl)-L-cysteine + H+ -> CO2 + Pantetheine 4'-phosphate  (cytosol)
   Genes: AJJ61193_1

82. Pantetheine-phosphate adenylyltransferase (PTPATi), EC 2.7.7.3
   ATP + H+ + Pantetheine 4'-phosphate -> Dephospho-CoA + Diphosphate  (cytosol)
   Genes: AJJ60233_1

83. Dephospho-CoA kinase (DPCOAK), EC 2.7.1.24
   ATP + Dephospho-CoA -> ADP + Coenzyme A + H+  (cytosol)
   Genes: AJJ61293_1

84. L-aspartate oxidase (ASPO3)
   L-Aspartate + Ubiquinone-8 -> H+ + Iminoaspartate + Ubiquinol-8  (cytosol)
   Genes: AJJ57711_1

85. L-aspartate oxidase (ASPO5), EC 1.5.99
   L-Aspartate + Fumarate -> H+ + Iminoaspartate + Succinate  (cytosol)
   Genes: AJJ57711_1

86. L-aspartate oxidase (ASPO6), EC 1.4.3.16
   L-Aspartate + O2 -> H+ + Hydrogen peroxide + Iminoaspartate  (cytosol)
   Genes: AJJ57711_1

87. Biotin synthase (BTS3r), EC 2.8.1.6
   Dethiobiotin + 2 Sulfur <-> Biotin + Hydrogen sulfide  (cytosol)

88. Biotin synthase (BTS4), EC 2.8.1.6
   S-Adenosyl-L-methionine + Dethiobiotin + Sulfur -> Biotin + 5'-Deoxyadenosine + H+ + L-Methionine  (cytosol)
   Genes: AJJ59640_1

89. Chorismate pyruvate lyase (CHRPL), EC 4.1.3.40
   Chorismate -> 4-Hydroxybenzoate + Pyruvate  (cytosol)
   Genes: AJJ61124_1

90. Cyclic pyranopterin monophosphate synthase (CPMPS), EC 4.1.99.18
   GTP + H2O -> Cyclic pyranopterin monophosphate + Diphosphate  (cytosol)
   Genes: AJJ60494_1 and AJJ61183_1

91. Molybdopterin synthase (MPTS)
   Cyclic pyranopterin monophosphate + Cu2+ + 2 MoaD Protein with thiocarboxylate -> 5 H+ + 2 MoaD Protein with carboxylate + Molybdopterin  (cytosol)
   Genes: AJJ60268_1 and AJJ60735_1

92. Molybdopterin synthase sulfurylase (MPTSS)
   ATP + H+ + MoaD Protein with carboxylate -> MoaD Protein with bound AMP + Diphosphate  (cytosol)
   Genes: AJJ60471_1

93. MoaD sulfuration (nadh, assumed) (MOADSUx)
   IscS with bound sulfur + MoaD Protein with bound AMP + Nicotinamide adenine dinucleotide - reduced -> AMP + IscS sulfur acceptor protein + MoaD Protein with thiocarboxylate + Nicotinamide adenine dinucleotide  (cytosol)
   Genes: AJJ58179_1 and AJJ60735_1

94. ISC Cysteine desulfuration (ICYSDS)
   L-Cysteine + IscS sulfur acceptor protein -> L-Alanine + IscS with bound sulfur  (cytosol)
   Genes: AJJ58179_1

95. ISC [2Fe-2S] regeneration (I2FE2SR)
   [2Fe-1S] desulfurated iron-sulfur cluster + IscS with bound sulfur + IscU scaffold protein -> 4 H+ + IscS sulfur acceptor protein + IscU with bound [2Fe-2S] cluster  (cytosol)
   Genes: AJJ58179_1 and AJJ59066_1

96. ISC [2Fe-2S] Synthesis II (I2FE2SS2)
   Flavin adenine dinucleotide reduced + 2 Fe2+ + 2 IscS with bound sulfur + IscU with bound [2Fe-2S] cluster -> Flavin adenine dinucleotide oxidized + 6 H+ + 2 IscS sulfur acceptor protein + IscU with two bound [2Fe-2S] clusters  (cytosol)
   Genes: AJJ58179_1 and AJJ59066_1 and AJJ59170_1

97. ISC [4Fe-4S] Reduction (I4FE4SR)
   Flavin adenine dinucleotide reduced + 2 H+ + IscU with two bound [2Fe-2S] clusters -> Flavin adenine dinucleotide oxidized + IscU with bound [4Fe-4S] cluster  (cytosol)
   Genes: AJJ59066_1

98. ISC [4Fe-4S] Transfer (I4FE4ST)
   4 H+ + IscU with bound [4Fe-4S] cluster -> [4Fe-4S] iron-sulfur cluster + IscU scaffold protein  (cytosol)
   Genes: AJJ58995_1 and AJJ59066_1

99. Iron-sulfur cluster damage (peroxide, spontaneous) (FESD1s)
   2 [4Fe-4S] iron-sulfur cluster + 2 H+ + Hydrogen peroxide -> 2 [3Fe-4S] damaged iron-sulfur cluster + 2 Fe3+ + 2 H2O  (cytosol)
   Genes: none (spontaneous)

100. Iron-sulfur cluster repair (FESR)
   [3Fe-4S] damaged iron-sulfur cluster + Fe2+ -> [4Fe-4S] iron-sulfur cluster  (cytosol)
   Genes: AJJ58398_1

101. Iron-sulfur cluster damage (nitrous oxide, spontaneous) (FESD2s)
   2 [4Fe-4S] iron-sulfur cluster + 2 H+ + 2 Nitric oxide -> 2 [3Fe-4S] damaged iron-sulfur cluster + 2 Fe3+ + H2O + Nitrous oxide  (cytosol)
   Genes: none (spontaneous)

102. Fe(III) reduction (FE3Ri)
   Flavin adenine dinucleotide reduced + 2 Fe3+ -> Flavin adenine dinucleotide oxidized + 2 Fe2+ + 2 H+  (cytosol)
   Genes: AJJ59030_1

103. SUF [2Fe-2S] Synthesis II (S2FE2SS2)
   ATP + Flavin adenine dinucleotide reduced + 2 Fe2+ + H2O + SufBCD with bound [2Fe-2S] cluster + 2 SufSE with bound sulfur -> ADP + Flavin adenine dinucleotide oxidized + 7 H+ + Phosphate + SufBCD with two bound [2Fe-2S] clusters + 2 SufSE sulfur acceptor complex  (cytosol)
   Genes: AJJ58108_1 and AJJ58341_1 and AJJ59088_1 and AJJ59170_1 and AJJ59552_1 and AJJ60830_1

104. SUF [4Fe-4S] Reduction (S4FE4SR)
   Flavin adenine dinucleotide reduced + 2 H+ + SufBCD with two bound [2Fe-2S] clusters -> Flavin adenine dinucleotide oxidized + SufBCD with bound [4Fe-4S] cluster  (cytosol)
   Genes: AJJ58108_1 and AJJ59088_1 and AJJ59552_1

105. SUF [4Fe-4S] Transfer (S4FE4ST)
   4 H+ + SufBCD with bound [4Fe-4S] cluster -> [4Fe-4S] iron-sulfur cluster + SufBCD scaffold complex  (cytosol)
   Genes: AJJ57521_1 and AJJ58108_1 and AJJ59088_1 and AJJ59552_1

106. Lipoate synthase (LIPOS)
   [4Fe-4S] iron-sulfur cluster + 2 S-Adenosyl-L-methionine + H+ + Nicotinamide adenine dinucleotide + Octanoate (protein bound) -> [2Fe-2S] iron-sulfur cluster + 2 5'-Deoxyadenosine + 2 Fe2+ + Lipoate (protein bound) + 2 L-Methionine + Nicotinamide adenine dinucleotide - reduced  (cytosol)
   Genes: AJJ59365_1

107. Biotin synthase (BTS5)
   [2Fe-2S] iron-sulfur cluster + S-Adenosyl-L-methionine + Dethiobiotin -> [2Fe-1S] desulfurated iron-sulfur cluster + Biotin + 5'-Deoxyadenosine + H+ + L-Methionine  (cytosol)

108. SUF [2Fe-2S] regeneration (S2FE2SR)
   [2Fe-1S] desulfurated iron-sulfur cluster + ATP + H2O + SufBCD scaffold complex + SufSE with bound sulfur -> ADP + 5 H+ + Phosphate + SufBCD with bound [2Fe-2S] cluster + SufSE sulfur acceptor complex  (cytosol)
   Genes: AJJ58108_1 and AJJ58341_1 and AJJ59088_1 and AJJ59552_1 and AJJ60830_1

109. SUF [2Fe-2S] Transfer (S2FE2ST)
   4 H+ + SufBCD with bound [2Fe-2S] cluster -> [2Fe-2S] iron-sulfur cluster + SufBCD scaffold complex  (cytosol)
   Genes: AJJ57521_1 and AJJ58108_1 and AJJ59088_1 and AJJ59552_1

110. SUF Cysteine desulfuration (SCYSDS)
   L-Cysteine + SufSE sulfur acceptor complex -> L-Alanine + SufSE with bound sulfur  (cytosol)
   Genes: AJJ58341_1 and AJJ60830_1

111. ISC [2Fe-2S] Transfer (I2FE2ST)
   4 H+ + IscU with bound [2Fe-2S] cluster -> [2Fe-2S] iron-sulfur cluster + IscU scaffold protein  (cytosol)
   Genes: AJJ58995_1 and AJJ59066_1

112. Molybdopterin adenylyltransferase (MPTAT), EC 2.7.7.75
   ATP + H+ + Molybdopterin -> Adenylated molybdopterin + Diphosphate  (cytosol)
   Genes: AJJ60359_1

113. Bis-molybdenum cofactor synthase (BMOCOS)
   Molybdenum cofactor + Adenylated molybdopterin -> AMP + Bis-molybdenum cofactor + Cu2+  (cytosol)
   Genes: AJJ59460_1

114. Bis-molybdopterin guanine dinucleotide synthase (single GDP) (BMOGDS1)
   Bis-molybdenum cofactor + GTP + H+ -> Bis-molybdopterin mono-guanine dinucleotide + Diphosphate  (cytosol)
   Genes: AJJ58350_1 or (AJJ58213_1 and AJJ58350_1)

115. Bis-molybdopterin guanine dinucleotide synthase (BMOGDS2)
   Bis-molybdopterin mono-guanine dinucleotide + GTP + H+ -> Bis-molybdopterin guanine dinucleotide + Diphosphate  (cytosol)
   Genes: AJJ58350_1 or (AJJ58213_1 and AJJ58350_1)

116. Molybdenum cofactor synthase (MOCOS)
   2 H+ + Molybdate + Adenylated molybdopterin -> AMP + Cu2+ + H2O + Molybdenum cofactor  (cytosol)
   Genes: AJJ59460_1

117. 3,4-Dihydroxy-2-butanone-4-phosphate synthase (DB4PS), EC 4.1.99.12
   D-Ribulose 5-phosphate -> 3,4-dihydroxy-2-butanone 4-phosphate + Formate + H+  (cytosol)
   Genes: AJJ58452_1

118. Riboflavin synthase (RBFSa), EC 2.5.1.78
   4-(1-D-Ribitylamino)-5-aminouracil + 3,4-dihydroxy-2-butanone 4-phosphate -> 6,7-Dimethyl-8-(1-D-ribityl)lumazine + 2 H2O + Phosphate  (cytosol)
   Genes: AJJ57749_1

119. Riboflavin synthase (RBFSb), EC 2.5.1.9
   2 6,7-Dimethyl-8-(1-D-ribityl)lumazine -> 4-(1-D-Ribitylamino)-5-aminouracil + Riboflavin  (cytosol)
   Genes: AJJ60481_1

120. Flavin reductase (FLVR), EC 1.5.1.41
   H+ + Nicotinamide adenine dinucleotide phosphate - reduced + Riboflavin -> Nicotinamide adenine dinucleotide phosphate + Reduced riboflavin  (cytosol)
   Genes: AJJ59030_1 or (AJJ57271_1 and AJJ57286_1)

121. Flavin reductase (NAD) (FLVRx), EC 1.5.1.41
   H+ + Nicotinamide adenine dinucleotide - reduced + Riboflavin -> Nicotinamide adenine dinucleotide + Reduced riboflavin  (cytosol)
   Genes: AJJ59030_1

122. Riboflavin kinase (RBFK), EC 2.7.1.26
   ATP + Riboflavin -> ADP + FMN + H+  (cytosol)
   Genes: AJJ60196_1

123. FMN adenylyltransferase (FMNAT), EC 2.7.7.2
   ATP + FMN + H+ -> Flavin adenine dinucleotide oxidized + Diphosphate  (cytosol)
   Genes: AJJ60196_1

124. FMN reductase (FMNRx), EC 1.5.1.42
   FMN + H+ + Nicotinamide adenine dinucleotide - reduced -> Reduced FMN + Nicotinamide adenine dinucleotide  (cytosol)
   Genes: AJJ58100_1 or AJJ59030_1 or AJJ59973_1

125. FMN reductase (FMNRx2), EC 1.5.1.39
   FMN + H+ + Nicotinamide adenine dinucleotide phosphate - reduced -> Reduced FMN + Nicotinamide adenine dinucleotide phosphate  (cytosol)
   Genes: AJJ58100_1 or AJJ59030_1 or (AJJ57271_1 and AJJ57286_1)

126. 1-Deoxy-D-xylulose kinase (DXYLK), EC 2.7.1
   ATP + 1-deoxy-D-xylulose -> ADP + 1-deoxy-D-xylulose 5-phosphate + H+  (cytosol)
   Genes: AJJ59077_1 or AJJ59381_1

127. Erythrose 4-phosphate dehydrogenase (E4PD), EC 1.2.1.72
   D-Erythrose 4-phosphate + H2O + Nicotinamide adenine dinucleotide <-> 4-Phospho-D-erythronate + 2 H+ + Nicotinamide adenine dinucleotide - reduced  (cytosol)
   Genes: AJJ58707_1 or AJJ60166_1

128. Erythronate 4-phosphate (4per) dehydrogenase (PERD), EC 1.1.1.290
   4-Phospho-D-erythronate + Nicotinamide adenine dinucleotide <-> H+ + Nicotinamide adenine dinucleotide - reduced + 2-Oxo-3-hydroxy-4-phosphobutanoate  (cytosol)
   Genes: AJJ60289_1

129. FAD reductase (FADRx), EC 1.5.1.45
   Flavin adenine dinucleotide oxidized + H+ + Nicotinamide adenine dinucleotide - reduced -> Flavin adenine dinucleotide reduced + Nicotinamide adenine dinucleotide  (cytosol)
   Genes: AJJ59030_1 or AJJ59103_1

130. GDP diphosphokinase (GDPDPK), EC 2.7.6.5
   ATP + GDP -> AMP + H+ + Guanosine 3',5'-bis(diphosphate)  (cytosol)
   Genes: AJJ59631_1 or AJJ61171_1

131. Guanosine-3',5'-bis(diphosphate) 3'-diphosphatase (PPGPPDP), EC 3.1.7.2
   H2O + Guanosine 3',5'-bis(diphosphate) -> GDP + Diphosphate  (cytosol)
   Genes: AJJ61171_1

132. Glutathione hydralase (periplasmic) (GTHRDHpp), EC 3.4.19, 3.4.19.13
   Reduced glutathione + H2O -> Cys-Gly + L-Glutamate  (periplasm)
   Genes: AJJ58290_1

133. GTP cyclohydrolase I (GTPCI), EC 3.5.4.16
   GTP + H2O -> 2-Amino-4-hydroxy-6-(erythro-1,2,3-trihydroxypropyl)dihydropteridine triphosphate + Formate + H+  (cytosol)
   Genes: AJJ57731_1

134. Dihydroneopterin triphosphate pyrophosphatase (DNTPPA), EC 3.6.1.67
   2-Amino-4-hydroxy-6-(erythro-1,2,3-trihydroxypropyl)dihydropteridine triphosphate + H2O -> Dihydroneopterin monophosphate + H+ + Diphosphate  (cytosol)
   Genes: AJJ58469_1 or AJJ58628_1 or AJJ59061_1 or AJJ60205_1

135. Dihydroneopterin monophosphate dephosphorylase (DNMPPA), EC 3.6.1.-
   Dihydroneopterin monophosphate + H2O -> Dihydroneopterin + Phosphate  (cytosol)
   Genes: AJJ57494_1 or AJJ57623_1 or AJJ58469_1 or AJJ60205_1

136. Dihydroneopterin aldolase reversible (DHNPA2r), EC 4.1.2.25
   Dihydroneopterin <-> 6-hydroxymethyl dihydropterin + Glycolaldehyde  (cytosol)
   Genes: AJJ58700_1

137. 6-hydroxymethyl-dihydropterin pyrophosphokinase (HPPK2), EC 2.7.6.3
   6-hydroxymethyl dihydropterin + ATP -> 6-hydroxymethyl-dihydropterin pyrophosphate + AMP + H+  (cytosol)
   Genes: AJJ58902_1

138. GTP cyclohydrolase II (25drapp) (GTPCII2), EC 3.5.4.25
   GTP + 3 H2O -> 2,5-Diamino-6-(ribosylamino)-4-(3H)-pyrimidinone 5'-phosphate + Formate + 2 H+ + Diphosphate  (cytosol)
   Genes: AJJ59779_1

139. Diaminohydroxyphosphoribosylaminopryrimidine deaminase (25drapp) (DHPPDA2), EC 3.5.4.26
   2,5-Diamino-6-(ribosylamino)-4-(3H)-pyrimidinone 5'-phosphate + H+ + H2O -> 5-Amino-6-(5'-phosphoribosylamino)uracil + Ammonium  (cytosol)
   Genes: AJJ58332_1

140. 5-amino-6-(5-phosphoribosylamino)uracil reductase (APRAUR), EC 1.1.1.193
   5-Amino-6-(5'-phosphoribosylamino)uracil + H+ + Nicotinamide adenine dinucleotide phosphate - reduced -> 5-Amino-6-(5'-phosphoribitylamino)uracil + Nicotinamide adenine dinucleotide phosphate  (cytosol)
   Genes: AJJ58332_1

141. Pyrimidine phosphatase (PMDPHT), EC 3.1.3.-
   5-Amino-6-(5'-phosphoribitylamino)uracil + H2O -> 4-(1-D-Ribitylamino)-5-aminouracil + Phosphate  (cytosol)
   Genes: AJJ58029_1

142. GTP diphosphokinase (GTPDPK), EC 2.7.6.5
   ATP + GTP -> AMP + Guanosine 3'-diphosphate 5'-triphosphate + H+  (cytosol)
   Genes: AJJ59631_1

143. Guanosine 3'-diphosphate 5'-triphosphate 3'-diphosphatase (GDPTPDP), EC 3.1.7.2
   Guanosine 3'-diphosphate 5'-triphosphate + H2O -> GTP + Diphosphate  (cytosol)
   Genes: AJJ61171_1

144. Guanosine-5'-triphosphate,3'-diphosphate diphosphatase (GTPDPDP), EC 3.6.1.40
   Guanosine 3'-diphosphate 5'-triphosphate + H2O -> H+ + Phosphate + Guanosine 3',5'-bis(diphosphate)  (cytosol)
   Genes: AJJ57265_1 or AJJ59792_1

145. Hydroxymethylpyrimidine kinase (ATP) (HMPK1), EC 2.7.1.49
   4-Amino-5-hydroxymethyl-2-methylpyrimidine + ATP -> 4-Amino-2-methyl-5-phosphomethylpyrimidine + ADP + H+  (cytosol)
   Genes: AJJ59000_1 or AJJ59343_1 or AJJ59985_1

146. Isochorismate synthase (ICHORS), EC 5.4.4.2
   Chorismate <-> Isochorismate  (cytosol)
   Genes: AJJ61159_1

147. Lipoate-ATP adenylate transferase (LIPATPT), EC 2.7.7.63
   ATP + Lipoate -> Lipoyl-AMP + Diphosphate  (cytosol)
   Genes: AJJ60746_1

148. Lipoyl-adenylate protein ligase (LIPAMPL)
   Lipoyl-AMP -> AMP + Lipoate (protein bound)  (cytosol)
   Genes: AJJ60746_1

149. Lipoyl(octanoyl) transferase (LIPOCT)
   H+ + Octanoyl-ACP (n-C8:0ACP) -> Acyl carrier protein + Octanoate (protein bound)  (cytosol)
   Genes: AJJ60555_1

150. 3-methyl-2-oxobutanoate hydroxymethyltransferase (MOHMT), EC 2.1.2.11
   3-Methyl-2-oxobutanoate + H2O + 5,10-Methylenetetrahydrofolate -> 2-Dehydropantoate + 5,6,7,8-Tetrahydrofolate  (cytosol)
   Genes: AJJ57395_1

151. 2-dehydropantoate 2-reductase (DPR), EC 1.1.1.169
   2-Dehydropantoate + H+ + Nicotinamide adenine dinucleotide phosphate - reduced -> Nicotinamide adenine dinucleotide phosphate + (R)-Pantoate  (cytosol)
   Genes: AJJ58408_1 or AJJ58982_1

152. NAD diphosphatase (NADDP), EC 3.6.1.9
   H2O + Nicotinamide adenine dinucleotide -> AMP + 2 H+ + NMN  (cytosol)
   Genes: AJJ60024_1 or AJJ60052_1

153. Nicotinamide-nucleotide adenylyltransferase (NMNAT), EC 2.7.7.18
   ATP + H+ + NMN -> Nicotinamide adenine dinucleotide + Diphosphate  (cytosol)
   Genes: AJJ58096_1 or AJJ58710_1

154. NAD kinase (NADK), EC 2.7.1.23
   ATP + Nicotinamide adenine dinucleotide -> ADP + H+ + Nicotinamide adenine dinucleotide phosphate  (cytosol)
   Genes: AJJ57983_1

155. NAD nucleosidase (NADN), EC 3.5.1.-
   H2O + Nicotinamide adenine dinucleotide -> ADPribose + H+ + Nicotinamide  (cytosol)

156. Nicotinamidase (NNAM), EC 3.5.1.19
   H2O + Nicotinamide -> Nicotinate + Ammonium  (cytosol)
   Genes: AJJ58277_1

157. Nicotinic acid mononucleotide pyrophosphorylase (NAMNPP), EC 6.3.4.21
   ATP + H2O + Nicotinate + 5-Phospho-alpha-D-ribose 1-diphosphate -> ADP + Nicotinate D-ribonucleotide + Phosphate + Diphosphate  (cytosol)
   Genes: AJJ58376_1

158. NAD synthase (nh3) (NADS1), EC 6.3.1.5
   ATP + Deamino-NAD+ + Ammonium -> AMP + H+ + Nicotinamide adenine dinucleotide + Diphosphate  (cytosol)
   Genes: AJJ58529_1

159. Nmn hydrolysis (NMNR), EC 3.1.3.5
   H2O + NMN -> Phosphate + N Ribosylnicotinamide C11H15N2O5  (extracellular space)
   Genes: AJJ57684_1

160. Octanoate non-lipoylated apo domain ligase (OCTNLL)
   ATP + H+ + Octanoate (n-C8:0) -> AMP + Octanoate (protein bound) + Diphosphate  (cytosol)
   Genes: AJJ60746_1

161. Ribosylnicotinamide kinase (RNMK), EC 2.7.1.22
   ATP + N Ribosylnicotinamide C11H15N2O5 -> ADP + H+ + NMN  (cytosol)
   Genes: AJJ58950_1

162. Thiamine kinase (TMK), EC 2.7.1.89
   ATP + Thiamin -> ADP + H+ + Thiamin monophosphate  (cytosol)
   Genes: AJJ60797_1

Genes: AJJ58055_1, AJJ60097_1, AJJ60172_1, AJJ61238_1, AJJ58229_1, AJJ59702_1, AJJ58941_1, AJJ61157_1, AJJ58324_1, AJJ60929_1, AJJ59675_1, AJJ60000_1, AJJ60142_1, AJJ57418_1, AJJ58332_1, AJJ59463_1, AJJ60964_1, AJJ57711_1, AJJ59460_1, AJJ58350_1, AJJ58213_1, AJJ59640_1, AJJ58315_1, AJJ61124_1, AJJ60494_1, AJJ61183_1, AJJ58432_1, AJJ59667_1, AJJ58019_1, AJJ58021_1, AJJ58452_1, AJJ60626_1, AJJ60334_1, AJJ59544_1, AJJ59257_1, AJJ58547_1, AJJ58700_1, AJJ60073_1, AJJ61194_1, AJJ58592_1, AJJ60156_1, AJJ57494_1, AJJ57623_1, AJJ58469_1, AJJ60205_1, AJJ58628_1, AJJ59061_1, AJJ61293_1, AJJ58408_1, AJJ58982_1, AJJ60141_1, AJJ59268_1, AJJ59077_1, AJJ59381_1, AJJ58707_1, AJJ60166_1, AJJ59030_1, AJJ59103_1, AJJ59638_1, AJJ60697_1, AJJ58398_1, AJJ57271_1, AJJ57286_1, AJJ60196_1, AJJ58100_1, AJJ59973_1, AJJ58162_1, AJJ59631_1, AJJ61171_1, AJJ60583_1, AJJ60267_1, AJJ57931_1, AJJ59596_1, AJJ59344_1, AJJ58290_1, AJJ60918_1, AJJ57731_1, AJJ59779_1, AJJ57265_1, AJJ59792_1, AJJ57441_1, AJJ59906_1, AJJ59000_1, AJJ59343_1, AJJ59985_1, AJJ58902_1, AJJ60407_1, AJJ58179_1, AJJ59066_1, AJJ59170_1, AJJ58995_1, AJJ61159_1, AJJ60976_1, AJJ60746_1, AJJ60555_1, AJJ59365_1, AJJ60242_1, AJJ57576_1, AJJ58098_1, AJJ60735_1, AJJ57395_1, AJJ60359_1, AJJ60268_1, AJJ60471_1, AJJ60024_1, AJJ60052_1, AJJ57983_1, AJJ58529_1, AJJ58376_1, AJJ58096_1, AJJ58710_1, AJJ57684_1, AJJ58277_1, AJJ58378_1, AJJ59909_1, AJJ59453_1, AJJ58568_1, AJJ57605_1, AJJ60432_1, AJJ61000_1, AJJ59732_1, AJJ61010_1, AJJ57933_1, AJJ59691_1, AJJ60347_1, AJJ60908_1, AJJ60745_1, AJJ60289_1, AJJ58029_1, AJJ60868_1, AJJ57593_1, AJJ61193_1, AJJ58118_1, AJJ60014_1, AJJ60233_1, AJJ60912_1, AJJ57556_1, AJJ57749_1, AJJ60481_1, AJJ58950_1, AJJ58108_1, AJJ58341_1, AJJ59088_1, AJJ59552_1, AJJ60830_1, AJJ57521_1, AJJ60394_1, AJJ58977_1, AJJ60064_1, AJJ58415_1, AJJ58755_1, AJJ57836_1, AJJ58105_1, AJJ58517_1, AJJ58901_1, AJJ60789_1, AJJ60797_1, AJJ59586_1, AJJ59023_1, AJJ60088_1, AJJ58625_1, AJJ58843_1, AJJ61047_1